One subsystem of BiGGr 1045010_61, a genome-scale metabolic model of Escherichia coli O157 (genome 1045010.61): 4 reactions and 6 genes.
The model file names no subsystems; reactions are grouped by the subsystem or pathway that their identifiers have in BiGG, VMH, KEGG or MetaCyc, so a group may be only a fragment of its pathway.

1. glutaminase, EC 1.4.1.13, 1.4.7.1, 3.5.1.2
   L-glutamine + H2O -> L-glutamate(1-) + ammonium  (periplasm)
   Genes: LCJNCHEO_02913

2. Glutamate Decarboxylase, EC 4.1.1.15
   L-glutamate(1-) + hydron -> gamma-aminobutyric acid + CO2  (cytosol)
   Genes: LCJNCHEO_02339 or LCJNCHEO_04676

3. glutamate synthase (NADPH), EC 1.4.1.13
   2-oxoglutarate(2-) + L-glutamine + hydron + NADPH(4-) -> 2 L-glutamate(1-) + NADP(3-)  (cytosol)
   Genes: LCJNCHEO_02655 and LCJNCHEO_02656

4. glutamine synthetase, EC 6.3.1.2
   ATP(4-) + L-glutamate(1-) + ammonium -> ADP(3-) + L-glutamine + hydron + phosphate  (cytosol)
   Genes: LCJNCHEO_01922

Subsystem: Glutamate metabolism